One subsystem of GCF_020709245.1 (pascalaldo/bigg_models_data), a genome-scale metabolic model of an organism or community that the file does not name: 85 reactions and 77 genes.
The model file names no subsystems; reactions are grouped by the subsystem or pathway that their identifiers have in BiGG, VMH, KEGG or MetaCyc, so a group may be only a fragment of its pathway.

1. 4-amino-4-deoxychorismate synthase, EC 2.6.1.85
   Chorismate + L-Glutamine => 4-amino-4-deoxychorismate + L-Glutamate  (cytosol)
   Genes: CLOINNGCF_020709245_14175

2. 4-aminobenzoate synthase, EC 4.1.3.38
   4-amino-4-deoxychorismate => 4-Aminobenzoate + H+ + Pyruvate  (cytosol)
   Genes: CLOINNGCF_020709245_04750

3. 1-deoxy-D-xylulose 5-phosphate synthase, EC 2.2.1.7
   Glyceraldehyde 3-phosphate + H+ + Pyruvate => CO2 + 1-deoxy-D-xylulose 5-phosphate  (cytosol)
   Genes: CLOINNGCF_020709245_18045

4. 1-deoxy-D-xylulose reductoisomerase, EC 1.1.1.267
   1-deoxy-D-xylulose 5-phosphate + H+ + Nicotinamide adenine dinucleotide phosphate - reduced => 2-C-methyl-D-erythritol 4-phosphate + Nicotinamide adenine dinucleotide phosphate  (cytosol)
   Genes: CLOINNGCF_020709245_18505

5. 2-C-methyl-D-erythritol 4-phosphate cytidylyltransferase, EC 2.7.7.60
   2-C-methyl-D-erythritol 4-phosphate + CTP + H+ => 4-(cytidine 5'-diphospho)-2-C-methyl-D-erythritol + Diphosphate  (cytosol)
   Genes: CLOINNGCF_020709245_09700

6. 4-(cytidine 5'-diphospho)-2-C-methyl-D-erythritol kinase, EC 2.7.1.148
   4-(cytidine 5'-diphospho)-2-C-methyl-D-erythritol + ATP => 2-phospho-4-(cytidine 5'-diphospho)-2-C-methyl-D-erythritol + ADP + H+  (cytosol)
   Genes: CLOINNGCF_020709245_03275

7. 2-C-methyl-D-erythritol 2,4-cyclodiphosphate synthase, EC 4.6.1.12
   2-phospho-4-(cytidine 5'-diphospho)-2-C-methyl-D-erythritol => 2-C-methyl-D-erythritol 2,4-cyclodiphosphate + CMP  (cytosol)
   Genes: CLOINNGCF_020709245_10970

8. 2C-methyl-D-erythritol 2,4 cyclodiphosphate dehydratase
   2-C-methyl-D-erythritol 2,4-cyclodiphosphate + Nicotinamide adenine dinucleotide - reduced => 1-hydroxy-2-methyl-2-(E)-butenyl 4-diphosphate + H2O + Nicotinamide adenine dinucleotide  (cytosol)
   Genes: CLOINNGCF_020709245_17820

9. 1-hydroxy-2-methyl-2-(E)-butenyl 4-diphosphate reductase (dmpp), EC 1.17.1.2
   1-hydroxy-2-methyl-2-(E)-butenyl 4-diphosphate + H+ + Nicotinamide adenine dinucleotide - reduced => Dimethylallyl diphosphate + H2O + Nicotinamide adenine dinucleotide  (cytosol)
   Genes: CLOINNGCF_020709245_17800 or CLOINNGCF_020709245_18425

10. Dimethylallyltranstransferase, EC 2.5.1.1
   Dimethylallyl diphosphate + Isopentenyl diphosphate => Geranyl diphosphate + Diphosphate  (cytosol)
   Genes: CLOINNGCF_020709245_18050

11. Geranyltranstransferase, EC 2.5.1.10
   Geranyl diphosphate + Isopentenyl diphosphate => Farnesyl diphosphate + Diphosphate  (cytosol)
   Genes: CLOINNGCF_020709245_18050

12. Octaprenyl pyrophosphate synthase, EC 2.5.1.90
   Farnesyl diphosphate + 5 Isopentenyl diphosphate => All-trans-Octaprenyl diphosphate + 5 Diphosphate  (cytosol)

13. 1,4-dihydroxy-2-naphthoate octaprenyltransferase, EC 2.5.1.74
   1,4-Dihydroxy-2-naphthoate + H+ + All-trans-Octaprenyl diphosphate => 2-Demethylmenaquinol 8 + CO2 + Diphosphate  (cytosol)

14. S-adenosylmethione:2-demthylmenaquinole methyltransferase (menaquinone 8), EC 2.1.1.163
   2-Demethylmenaquinol 8 + S-Adenosyl-L-methionine => S-Adenosyl-L-homocysteine + H+ + Menaquinol 8  (cytosol)
   Genes: CLOINNGCF_020709245_02300

15. Undecaprenyl diphosphate synthase, EC 2.5.1.31
   Farnesyl diphosphate + 8 Isopentenyl diphosphate + H+ => 8 Diphosphate + Undecaprenyl diphosphate  (cytosol)
   Genes: CLOINNGCF_020709245_18515

16. Isopentenyl-diphosphate D-isomerase, EC 5.3.3.2
   Isopentenyl diphosphate <=> Dimethylallyl diphosphate  (cytosol)
   Genes: CLOINNGCF_020709245_01395

17. 1-hydroxy-2-methyl-2-(E)-butenyl 4-diphosphate reductase (ipdp), EC 1.17.1.2
   1-hydroxy-2-methyl-2-(E)-butenyl 4-diphosphate + H+ + Nicotinamide adenine dinucleotide - reduced => H2O + Isopentenyl diphosphate + Nicotinamide adenine dinucleotide  (cytosol)
   Genes: CLOINNGCF_020709245_17800 or CLOINNGCF_020709245_18425

18. Thiazole phosphate synthesis
   ATP + L-Cysteine + 1-deoxy-D-xylulose 5-phosphate + L-Tyrosine => 4-Hydroxy-benzyl alcohol + 4-Methyl-5-(2-phosphoethyl)-thiazole + L-Alanine + AMP + CO2 + H2O + H+ + Diphosphate  (cytosol)
   Genes: CLOINNGCF_020709245_02280 or CLOINNGCF_020709245_02800 or CLOINNGCF_020709245_18685

19. Thiamine-phosphate diphosphorylase, EC 2.5.1.3
   2-Methyl-4-amino-5-hydroxymethylpyrimidine diphosphate + 4-Methyl-5-(2-phosphoethyl)-thiazole + H+ => Diphosphate + Thiamin monophosphate  (cytosol)
   Genes: CLOINNGCF_020709245_01385

20. Thiamine-phosphate kinase, EC 2.7.4.16
   ATP + Thiamin monophosphate => ADP + Thiamine diphosphate  (cytosol)

21. Acidphosphatase, EC 3.1.3.2
   2 H2O + Thiamine diphosphate => H+ + 2 Phosphate + Thiamin  (cytosol)
   Genes: CLOINNGCF_020709245_09000

22. Dihydrofolate synthase, EC 6.3.2.12, 6.3.2.17
   ATP + Dihydropteroate + L-Glutamate => ADP + 7,8-Dihydrofolate + H+ + Phosphate  (cytosol)
   Genes: CLOINNGCF_020709245_01760

23. Dihydrofolate reductase, EC 1.5.1.3
   7,8-Dihydrofolate + H+ + Nicotinamide adenine dinucleotide phosphate - reduced <=> Nicotinamide adenine dinucleotide phosphate + 5,6,7,8-Tetrahydrofolate  (cytosol)
   Genes: CLOINNGCF_020709245_14560 or CLOINNGCF_020709245_16100 or CLOINNGCF_020709245_18320

24. Glutamyl-tRNA synthetase, EC 6.1.1.17, 6.1.1.24
   ATP + L-Glutamate + TRNA (Glu) => AMP + L-Glutamyl-tRNA(Glu) + Diphosphate  (cytosol)
   Genes: CLOINNGCF_020709245_10325

25. Glutamyl-tRNA reductase, EC 1.2.1.70
   L-Glutamyl-tRNA(Glu) + H+ + Nicotinamide adenine dinucleotide phosphate - reduced => L-Glutamate 1-semialdehyde + Nicotinamide adenine dinucleotide phosphate + TRNA (Glu)  (cytosol)
   Genes: CLOINNGCF_020709245_11745

26. Glutamate-1-semialdehyde aminotransferase, EC 5.4.3.8
   L-Glutamate 1-semialdehyde <=> 5-Amino-4-oxopentanoate  (cytosol)
   Genes: CLOINNGCF_020709245_11725

27. Porphobilinogen synthase, EC 4.2.1.24
   2 5-Amino-4-oxopentanoate => 2 H2O + H+ + Porphobilinogen  (cytosol)
   Genes: CLOINNGCF_020709245_11730

28. O-Phospho-4-hydroxy-L-threonine:2-oxoglutarate aminotransferase, EC 2.6.1.52
   L-Glutamate + 2-Oxo-3-hydroxy-4-phosphobutanoate <=> 2-Oxoglutarate + O-Phospho-4-hydroxy-L-threonine  (cytosol)
   Genes: CLOINNGCF_020709245_03970

29. 4-Hydroxy-L-threonine synthase, EC 4.2.3.1
   H2O + O-Phospho-4-hydroxy-L-threonine => 4-Hydroxy-L-threonine + Phosphate  (cytosol)
   Genes: CLOINNGCF_020709245_11165

30. 4-Hydroxy-L-threonine kinase, EC 2.7.1
   4-Hydroxy-L-threonine + ATP => ADP + H+ + O-Phospho-4-hydroxy-L-threonine  (cytosol)

31. Pyridoxal 5-phosphate synthase, EC 4.3.3.6
   Glyceraldehyde 3-phosphate + L-Glutamine + D-Ribulose 5-phosphate <=> L-Glutamate + 3 H2O + H+ + Phosphate + Pyridoxal 5'-phosphate  (cytosol)

32. Pyridoxal 5-phosphate phosphatase, EC 3.1.3.74
   H2O + Pyridoxal 5'-phosphate => Phosphate + Pyridoxal  (cytosol)
   Genes: CLOINNGCF_020709245_09755 or CLOINNGCF_020709245_15480 or CLOINNGCF_020709245_15610

33. Pyridoxal kinase, EC 2.7.1.35
   ATP + Pyridoxal => ADP + H+ + Pyridoxal 5'-phosphate  (cytosol)

34. L-aspartate oxidase, EC 1.5.99
   L-Aspartate + Fumarate => H+ + Iminoaspartate + Succinate  (cytosol)
   Genes: CLOINNGCF_020709245_00075

35. Quinolinate synthase, EC 2.5.1.72
   Dihydroxyacetone phosphate + Iminoaspartate => 2 H2O + Phosphate + Quinolinate  (cytosol)
   Genes: CLOINNGCF_020709245_00070

36. Nicotinate-nucleotide diphosphorylase (carboxylating), EC 2.4.2.19
   2 H+ + 5-Phospho-alpha-D-ribose 1-diphosphate + Quinolinate => CO2 + Nicotinate D-ribonucleotide + Diphosphate  (cytosol)
   Genes: CLOINNGCF_020709245_00080

37. 3,4-Dihydroxy-2-butanone-4-phosphate synthase, EC 4.1.99.12
   D-Ribulose 5-phosphate => 3,4-dihydroxy-2-butanone 4-phosphate + Formate  (cytosol)
   Genes: CLOINNGCF_020709245_20795

38. Riboflavin synthase, EC 2.5.1.78, 2.5.1.9
   4-(1-D-Ribitylamino)-5-aminouracil + 3,4-dihydroxy-2-butanone 4-phosphate => 6,7-Dimethyl-8-(1-D-ribityl)lumazine + 2 H2O + Phosphate  (cytosol)
   Genes: CLOINNGCF_020709245_20790 or CLOINNGCF_020709245_20800

39. Riboflavin synthase, EC 2.5.1.9
   2 6,7-Dimethyl-8-(1-D-ribityl)lumazine => 4-(1-D-Ribitylamino)-5-aminouracil + Riboflavin C17H20N4O6  (cytosol)
   Genes: CLOINNGCF_020709245_20800

40. Riboflavin kinase, EC 2.7.1.26
   ATP + Riboflavin C17H20N4O6 => ADP + FMN C17H19N4O9P + H+  (cytosol)
   Genes: CLOINNGCF_020709245_18090

41. FMN adenylyltransferase, EC 2.7.7.2
   ATP + FMN C17H19N4O9P + H+ => Flavin adenine dinucleotide oxidized + Diphosphate  (cytosol)
   Genes: CLOINNGCF_020709245_18090

42. FMN reductase, EC 1.5.1.-, 1.5.1.38, 1.5.1.39
   FMN C17H19N4O9P + H+ + Nicotinamide adenine dinucleotide phosphate - reduced => Reduced FMN + Nicotinamide adenine dinucleotide phosphate  (cytosol)
   Genes: CLOINNGCF_020709245_12940 or CLOINNGCF_020709245_20980

43. Erythrose 4-phosphate dehydrogenase, EC 1.2.1.72
   D-Erythrose 4-phosphate + H2O + Nicotinamide adenine dinucleotide <=> 4-Phospho-D-erythronate + 2 H+ + Nicotinamide adenine dinucleotide - reduced  (cytosol)

44. Erythronate 4-phosphate (4per) dehydrogenase, EC 1.1.1.290
   4-Phospho-D-erythronate + Nicotinamide adenine dinucleotide <=> H+ + Nicotinamide adenine dinucleotide - reduced + 2-Oxo-3-hydroxy-4-phosphobutanoate  (cytosol)
   Genes: CLOINNGCF_020709245_08795

45. GDP diphosphokinase, EC 2.7.6.5
   ATP + GDP => AMP + H+ + Guanosine 3',5'-bis(diphosphate)  (cytosol)
   Genes: CLOINNGCF_020709245_04950

46. Guanosine-3',5'-bis(diphosphate) 3'-diphosphatase, EC 3.1.7.2
   H2O + Guanosine 3',5'-bis(diphosphate) => GDP + Diphosphate  (cytosol)
   Genes: CLOINNGCF_020709245_04950

47. GTP cyclohydrolase I, EC 3.5.4.16
   GTP + H2O => 2-Amino-4-hydroxy-6-(erythro-1,2,3-trihydroxypropyl)dihydropteridine triphosphate + Formate + H+  (cytosol)

48. Dihydroneopterin triphosphate pyrophosphatase, EC 3.6.1.67
   2-Amino-4-hydroxy-6-(erythro-1,2,3-trihydroxypropyl)dihydropteridine triphosphate + H2O => Dihydroneopterin monophosphate + H+ + Diphosphate  (cytosol)
   Genes: CLOINNGCF_020709245_01815 or CLOINNGCF_020709245_06095

49. Dihydroneopterin monophosphate dephosphorylase, EC 3.6.1.-
   Dihydroneopterin monophosphate + H2O => Dihydroneopterin + Phosphate  (cytosol)
   Genes: CLOINNGCF_020709245_01815 or CLOINNGCF_020709245_06095

50. GTP cyclohydrolase II (25drapp), EC 3.5.4.25
   GTP + 3 H2O => 2,5-Diamino-6-(ribosylamino)-4-(3H)-pyrimidinone 5'-phosphate + Formate + 2 H+ + Diphosphate  (cytosol)
   Genes: CLOINNGCF_020709245_20795

51. Diaminohydroxyphosphoribosylaminopryrimidine deaminase (25drapp), EC 3.5.4.26
   2,5-Diamino-6-(ribosylamino)-4-(3H)-pyrimidinone 5'-phosphate + H2O + H+ => 5-Amino-6-(5'-phosphoribosylamino)uracil + Ammonium  (cytosol)
   Genes: CLOINNGCF_020709245_06370

52. 5-amino-6-(5-phosphoribosylamino)uracil reductase, EC 1.1.1.193
   5-Amino-6-(5'-phosphoribosylamino)uracil + H+ + Nicotinamide adenine dinucleotide phosphate - reduced => 5-Amino-6-(5'-phosphoribitylamino)uracil + Nicotinamide adenine dinucleotide phosphate  (cytosol)
   Genes: CLOINNGCF_020709245_06370 or CLOINNGCF_020709245_20785

53. Pyrimidine phosphatase, EC 3.1.3.-, 3.1.3.104
   5-Amino-6-(5'-phosphoribitylamino)uracil + H2O => 4-(1-D-Ribitylamino)-5-aminouracil + Phosphate  (cytosol)
   Genes: CLOINNGCF_020709245_14985

54. GTP diphosphokinase, EC 2.7.6.5
   ATP + GTP => AMP + Guanosine 3'-diphosphate 5'-triphosphate + H+  (cytosol)
   Genes: CLOINNGCF_020709245_04950 or CLOINNGCF_020709245_18085

55. Guanosine 3'-diphosphate 5'-triphosphate 3'-diphosphatase, EC 3.1.7.2
   Guanosine 3'-diphosphate 5'-triphosphate + H2O => GTP + Diphosphate  (cytosol)

56. Hydroxyethylthiazole kinase, EC 2.7.1.50
   4-Methyl-5-(2-hydroxyethyl)-thiazole + ATP => 4-Methyl-5-(2-phosphoethyl)-thiazole + ADP + H+  (cytosol)
   Genes: CLOINNGCF_020709245_03075

57. Hydroxymethylpyrimidine kinase (ATP), EC 2.7.1.49
   4-Amino-5-hydroxymethyl-2-methylpyrimidine + ATP => 4-Amino-2-methyl-5-phosphomethylpyrimidine + ADP + H+  (cytosol)
   Genes: CLOINNGCF_020709245_01380

58. Phosphomethylpyrimidine kinase, EC 2.7.4.7
   4-Amino-2-methyl-5-phosphomethylpyrimidine + ATP => 2-Methyl-4-amino-5-hydroxymethylpyrimidine diphosphate + ADP  (cytosol)
   Genes: CLOINNGCF_020709245_01380 or CLOINNGCF_020709245_03680

59. 2-Methyl-4-amino-5-hydroxymethylpyrimidine diphosphatase
   2-Methyl-4-amino-5-hydroxymethylpyrimidine diphosphate + H2O => 4-Amino-2-methyl-5-phosphomethylpyrimidine + H+ + Phosphate  (cytosol)
   Genes: CLOINNGCF_020709245_09755 or CLOINNGCF_020709245_14980

60. Isochorismate synthase, EC 5.4.4.2
   Chorismate <=> Isochorismate  (cytosol)

61. Isochorismatase, EC 3.3.2.1
   H2O + Isochorismate => 2,3-Dihydro-2,3-dihydroxybenzoate + Pyruvate  (cytosol)
   Genes: CLOINNGCF_020709245_07195 or CLOINNGCF_020709245_07720 or CLOINNGCF_020709245_15065

62. 2,3-dihydro-2,3-dihydroxybenzoate dehydrogenase, EC 1.3.1.28
   2,3-Dihydro-2,3-dihydroxybenzoate + Nicotinamide adenine dinucleotide <=> 2,3-Dihydroxybenzoate + H+ + Nicotinamide adenine dinucleotide - reduced  (cytosol)
   Genes: CLOINNGCF_020709245_13735

63. L threonine kinase, EC 2.7.1.177
   ATP + L-Threonine => ADP + H+ + L-Threonine O-3-phosphate  (cytosol)
   Genes: CLOINNGCF_020709245_07935 or CLOINNGCF_020709245_08055

64. 3-methyl-2-oxobutanoate hydroxymethyltransferase, EC 2.1.2.11
   3-Methyl-2-oxobutanoate + H2O + 5,10-Methylenetetrahydrofolate => 2-Dehydropantoate + 5,6,7,8-Tetrahydrofolate  (cytosol)

65. 2-dehydropantoate 2-reductase, EC 1.1.1.169
   2-Dehydropantoate + H+ + Nicotinamide adenine dinucleotide phosphate - reduced => Nicotinamide adenine dinucleotide phosphate + (R)-Pantoate  (cytosol)
   Genes: CLOINNGCF_020709245_12370 or CLOINNGCF_020709245_16415

66. NAD diphosphatase, EC 3.6.1.22, 3.6.1.9
   H2O + Nicotinamide adenine dinucleotide => AMP + 2 H+ + NMN  (cytosol)
   Genes: CLOINNGCF_020709245_01080

67. Nicotinamide-nucleotide adenylyltransferase, EC 2.7.7.1, 2.7.7.18
   ATP + H+ + NMN => Nicotinamide adenine dinucleotide + Diphosphate  (cytosol)
   Genes: CLOINNGCF_020709245_11590

68. NAD kinase, EC 2.7.1.23
   ATP + Nicotinamide adenine dinucleotide => ADP + H+ + Nicotinamide adenine dinucleotide phosphate  (cytosol)
   Genes: CLOINNGCF_020709245_02775

69. NAD synthase (nh3), EC 6.3.1.5, 6.3.5.1
   ATP + Deamino-NAD+ + Ammonium => AMP + H+ + Nicotinamide adenine dinucleotide + Diphosphate  (cytosol)
   Genes: CLOINNGCF_020709245_06400

70. Naphthoate synthase, EC 4.1.3.36
   O-Succinylbenzoyl-CoA => Coenzyme A + 1,4-Dihydroxy-2-naphthoate  (cytosol)
   Genes: CLOINNGCF_020709245_21485

71. Pantothenate kinase, EC 2.7.1.33
   ATP + (R)-Pantothenate => D-4'-Phosphopantothenate + ADP + H+  (cytosol)
   Genes: CLOINNGCF_020709245_11040 or CLOINNGCF_020709245_13825

72. Phosphopantothenate-cysteine ligase, EC 6.3.2.5
   D-4'-Phosphopantothenate + CTP + L-Cysteine => N-((R)-4-Phosphopantothenoyl)-L-cysteine + CMP + H+ + Diphosphate  (cytosol)
   Genes: CLOINNGCF_020709245_13820

73. Phosphopantothenoylcysteine decarboxylase, EC 4.1.1.36
   N-((R)-4-Phosphopantothenoyl)-L-cysteine + H+ => CO2 + Pantetheine 4'-phosphate  (cytosol)
   Genes: CLOINNGCF_020709245_13820

74. Pantetheine-phosphate adenylyltransferase, EC 2.7.7.3
   ATP + H+ + Pantetheine 4'-phosphate => Dephospho-CoA + Diphosphate  (cytosol)
   Genes: CLOINNGCF_020709245_11840

75. Dephospho-CoA kinase, EC 2.7.1.24
   ATP + Dephospho-CoA => ADP + Coenzyme A + H+  (cytosol)
   Genes: CLOINNGCF_020709245_07020

76. Ribosylnicotinamide kinase, EC 2.7.1.22
   ATP + N Ribosylnicotinamide => ADP + H+ + NMN  (cytosol)

77. Uroporphyrinogen-III synthase, EC 4.2.1.75
   Hydroxymethylbilane => H2O + Uroporphyrinogen III  (cytosol)
   Genes: CLOINNGCF_020709245_11735

78. Uroporphyrinogen methyltransferase, EC 2.1.1.107
   2 S-Adenosyl-L-methionine + Uroporphyrinogen III => 2 S-Adenosyl-L-homocysteine + Dihydrosirohydrochlorin + H+  (cytosol)
   Genes: CLOINNGCF_020709245_11720 or CLOINNGCF_020709245_11735

79. Sirohydrochlorin dehydrogenase (NAD), EC 1.3.1.76
   Dihydrosirohydrochlorin + Nicotinamide adenine dinucleotide => H+ + Nicotinamide adenine dinucleotide - reduced + Sirohydrochlorin  (cytosol)
   Genes: CLOINNGCF_020709245_11720

80. Sirohydrochlorin ferrochelatase, EC 4.99.1.4
   Fe2+ + Sirohydrochlorin => 3 H+ + Siroheme  (cytosol)
   Genes: CLOINNGCF_020709245_11720

81. Uroporphyrinogen decarboxylase (uroporphyrinogen III), EC 4.1.1.37
   4 H+ + Uroporphyrinogen III => 4 CO2 + Coproporphyrinogen III  (cytosol)
   Genes: CLOINNGCF_020709245_01570

82. Coproporphyrinogen oxidase (O2 required), EC 1.3.3.3
   Coproporphyrinogen III + 2 H+ + O2 => 2 CO2 + 2 H2O + Protoporphyrinogen IX  (cytosol)
   Genes: CLOINNGCF_020709245_18440

83. Protoporphyrinogen oxidase (aerobic), EC 1.3.3.4
   1.5 O2 + Protoporphyrinogen IX => 3 H2O + Protoporphyrin  (cytosol)
   Genes: CLOINNGCF_020709245_08350 or CLOINNGCF_020709245_12925

84. Ferrochelatase, EC 4.99.1.1
   Fe2+ + Protoporphyrin => 2 H+ + Protoheme  (cytosol)

85. Protoporphyrinogen oxidase (anaerobic), EC 1.3.3.4
   3 Fumarate + Protoporphyrinogen IX => Protoporphyrin + 3 Succinate  (cytosol)
   Genes: CLOINNGCF_020709245_12925

Subsystem: Cofactor and Prosthetic Group Biosynthesis